Folate metabolism in Yersinia kristensenii ATCC 33638
Subsystem of AGORA2 Yersinia kristensenii ATCC 33638, a genome-scale metabolic model of Yersinia kristensenii ATCC 33638, version 2.01. It holds 32 reactions and 30 genes.

- chorismate + L-glutamine -> 4-amino-4-deoxychorismate + L-glutamate in the cytosol. 4-amino-4-deoxychorismate synthase (EC 2.6.1.85), encoded by 527012.3.1325_22.peg or 527012.3.2838_21.peg. MetaNetX MNXR30623.
- 4-amino-4-deoxychorismate -> 4-Aminobenzoate + H+ + Pyruvate in the cytosol. 4-aminobenzoate synthase (EC 4.1.3.38), encoded by 527012.3.1225.peg. MetaNetX MNXR467.
- 2-Amino-4-hydroxy-6-hydroxymethyl-7,8-dihydropteridine + 4-Aminobenzoate -> Dihydropteroate + H2O in the cytosol. dihydropteroate synthase (EC 2.5.1.15), encoded by g.2094.peg.4696. MetaNetX MNXR1587.
- ATP + Dihydropteroate + L-glutamate -> ADP + 7,8-Dihydrofolate + H+ + phosphate in the cytosol. dihydrofolate synthase (EC 6.3.2.12), encoded by 527012.3.2974_11_19.peg. MetaNetX MNXR32670.
- 7,8-Dihydrofolate + NADP+ <-> Folate + NADPH in the cytosol. dihydrofolate reductase (EC 1.5.1.3), encoded by g.2094.peg.3571 or g.2094.peg.1336 or g.2094.peg.4116. MetaNetX MNXR2269.
- 7,8-Dihydrofolate + H+ + NADPH <-> NADP+ + 5,6,7,8-Tetrahydrofolate in the cytosol. Dihydrofolate Reductase (EC 1.5.1.3), encoded by 527012.3.250_12.peg or 527012.3.3746_12.peg or 527012.3.517_12.peg. Rhea 15012; KEGG R00939; MetaNetX MNXR97401.
- ATP + 4 L-glutamate + 5,6,7,8-Tetrahydrofolate -> pentaglutamyl folate (THF) + ADP + 3 H2O + H+ + phosphate in the cytosol. Folylpolyglutamate Synthetase (EC 6.3.2.17), encoded by 527012.3.peg.2974.
- ATP + L-glutamate + 5,6,7,8-Tetrahydrofolate -> ADP + H+ + phosphate + Tetrahydrofolyl-[Glu](2) in the cytosol. TetrahydrofolateL-glutamate gamma-ligase (ADP-forming) (EC 6.3.2.17), encoded by 527012.3.2974_11_19.peg. MetaNetX MNXR82872.
- ATP + Formate + 5,6,7,8-Tetrahydrofolate -> 10-Formyltetrahydrofolate + ADP + phosphate in the cytosol. Formate-Tetrahydrofolate Ligase (EC 6.3.2.17), encoded by g.2094.peg.675. MetaNetX MNXR2319.
- 10-Formyltetrahydrofolate + ATP + 4 L-glutamate -> 10-formyltetrahydrofolate-[Glu](5) + ADP + 3 H2O + H+ + phosphate in the cytosol. Folylpolyglutamate Synthetase (10Fthf) (EC 6.3.2.17), encoded by (g.2094.peg.2089) and (g.2094.peg.2089). MetaNetX MNXR81305.
- 10-Formyltetrahydrofolate + H2O -> Formate + H+ + 5,6,7,8-Tetrahydrofolate in the cytosol. formyltetrahydrofolate deformylase (EC 3.5.1.10), encoded by g.2094.peg.1844. MetaNetX MNXR2317.
- 5-Formiminotetrahydrofolate + L-glutamate <-> N-Formimidoyl-L-glutamate + H+ + 5,6,7,8-Tetrahydrofolate in the cytosol. Glutamate formiminotransferase (EC 2.1.2.5) @ Glutamate formyltransferase, encoded by g.2094.peg.1087. MetaNetX MNXR32839.
- Glycine + NAD+ + 5,6,7,8-Tetrahydrofolate -> CO2 + 5,10-Methylenetetrahydrofolate + NADH + Ammonium in the cytosol. Glycine Cleavage System (EC 2.1.2.10), encoded by g.2094.peg.1459. MetaNetX MNXR83036.
- 5-Methyltetrahydrofolate + NADP+ <-> 2 H+ + 5,10-Methylenetetrahydrofolate + NADPH in the cytosol. methylenetetrahydrofolate reductase NADPH2 (EC 1.5.1.20), encoded by g.2094.peg.2899. MetaNetX MNXR3645.
- 5,10-Methylenetetrahydrofolate + NADP+ <-> 5,10-Methenyltetrahydrofolate + NADPH in the cytosol. Methylenetetrahydrofolate Dehydrogenase (NADP) (EC 1.5.1.5), encoded by (g.2094.peg.1811) and (g.2094.peg.1811). Rhea 22815; KEGG R01220; MetaNetX MNXR101749.
- 5-formyltetrahydrofolate(2-) + H+ <-> H2O + 5,10-Methenyltetrahydrofolate in the cytosol. aminomethyltransferase, encoded by g.2094.peg.1459. MetaNetX MNXR2272.
- H2O + 5,10-Methenyltetrahydrofolate <-> 10-Formyltetrahydrofolate + H+ in the cytosol. Methenyltetrahydrofolate Cyclohydrolase (EC 3.5.4.9), encoded by ((g.2094.peg.675)) or ((g.2094.peg.1811) and (g.2094.peg.1811)). Rhea 23703; KEGG R01655; MetaNetX MNXR101748.
- 4-Aminobenzoate + 6-hydroxymethyl-dihydropterin pyrophosphate -> Dihydropteroate + Diphosphate in the cytosol. dihydropteroate synthase (EC 2.5.1.15), encoded by 527012.3.peg.772.
- 2-Amino-4-hydroxy-6-hydroxymethyl-7,8-dihydropteridine diphosphate + 4-Aminobenzoate -> Dihydropteroate + Diphosphate in the cytosol. dihydropteroate synthase (EC 2.5.1.15), encoded by 527012.3.772.peg. MetaNetX MNXR69004.
- 7,8-dihydroneopterin 3-triphosphate(4-) + 3 H2O -> Dihydroneopterin + 2 H+ + 3 phosphate in the cytosol. alkaline phosphatase (Dihydroneopterin) (EC 3.1.3.1), encoded by g.2094.peg.802. MetaNetX MNXR603.
- Dihydroneopterin -> 2-Amino-4-hydroxy-6-hydroxymethyl-7,8-dihydropteridine + glycolaldehyde in the cytosol. dihydroneopterin aldolase (EC 4.1.2.25), encoded by 527012.3.1500_7.peg. MetaNetX MNXR1567.
- 2-Amino-4-hydroxy-6-hydroxymethyl-7,8-dihydropteridine + ATP -> 2-Amino-4-hydroxy-6-hydroxymethyl-7,8-dihydropteridine diphosphate + AMP + H+ in the cytosol. 2-amino-4-hydroxy-6-hydroxymethyldihydropteridine diphosphokinase (EC 2.7.6.3), encoded by 527012.3.614.peg. MetaNetX MNXR55638.
- Dihydroneopterin -> 6-hydroxymethyl dihydropterin + glycolaldehyde in the cytosol. dihydroneopterin aldolase (EC 4.1.2.25), encoded by 527012.3.peg.1500.
- 6-hydroxymethyl dihydropterin + ATP -> 6-hydroxymethyl-dihydropterin pyrophosphate + AMP + H+ in the cytosol. 6-hydroxymethyl-dihydropterin pyrophosphokinase (EC 2.7.6.3), encoded by 527012.3.peg.614.
- meso-2,6-Diaminoheptanedioate + H2O + NADP+ <-> H+ + L-2-Amino-6-oxopimelate + NADPH + Ammonium in the cytosol. Meso-diaminopimelate D-dehydrogenase (EC 1.4.1.16), encoded by 527012.3.3871.peg. MetaNetX MNXR93769.
- 7,8-dihydroneopterin 3-triphosphate(4-) + H2O -> Dihydroneopterin monophosphate + H+ + Diphosphate in the cytosol. Dihydroneopterin triphosphate pyrophosphatase (EC 3.6.1.-), no gene assigned. MetaNetX MNXR1717.
- Dihydroneopterin monophosphate + H2O -> Dihydroneopterin + phosphate in the cytosol. Dihydroneopterin monophosphate dephosphorylase (EC 3.6.1.-), no gene assigned. MetaNetX MNXR1716.
- 5-formyltetrahydrofolate(2-) + ATP -> ADP + 5,10-Methenyltetrahydrofolate + phosphate in the cytosol. 5-Formethyltetrahydrofolate Cyclo-Ligase (EC 6.3.3.2), encoded by g.2094.peg.1177. Rhea 10491; KEGG R02301; MetaNetX MNXR99668.
- GTP + H2O -> Formamidopyrimidine nucleoside triphosphate in the cytosol. GTP 7, 8-8, 9-Dihydrolase (EC 3.5.4.16), encoded by g.2094.peg.2308 or g.2094.peg.2653. MetaNetX MNXR2834.
- Formamidopyrimidine nucleoside triphosphate + H2O -> 2,5-Diaminopyrimidine nucleoside triphosphate + Formate + H+ in the cytosol. Formamidopyrimidine Nucleoside Triphosphate 7, 8-8, 9-Dihydrolase (EC 3.5.4.16), encoded by g.2094.peg.2308 or g.2094.peg.2653. MetaNetX MNXR85297.
- 2,5-Diaminopyrimidine nucleoside triphosphate -> 2,5-Diamino-6-(5-triphosphoryl-3,4-trihydroxy-2-oxopentyl)- amino-4-oxopyrimidine in the cytosol. GTP 7, 8-8, 9-Dihydrolase (EC 3.5.4.16), encoded by g.2094.peg.2653 or g.2094.peg.2308. MetaNetX MNXR74388.
- 7,8-dihydroneopterin 3-triphosphate(4-) + H2O -> 2,5-Diamino-6-(5-triphosphoryl-3,4-trihydroxy-2-oxopentyl)- amino-4-oxopyrimidine in the cytosol. 2-Amino-4-Hydroxy-6- (Erythro-1, 2, 3-Trihydroxypropyl) Dihydropteridine Triphosphate 7, 8-8, 9-Dihydrolase (EC 3.5.4.16), encoded by g.2094.peg.2308 or g.2094.peg.2653. MetaNetX MNXR74304.